Path2Models BMID000000140911: Tyrosine metabolism
Organism: Haloarcula hispanica (strain ATCC 33960 / DSM 4426 / JCM 8911 / NBRC 102182 / NCIMB 2187 / VKM B-1755)
13 reactions and 23 genes.
The model assigns no subsystems; reactions are grouped by the KEGG pathway of their KEGG reaction, so a group may be only a fragment of its pathway. Arrows are two-way because the pipeline did not curate directions.

1. Succinate-semialdehyde:NADP+ oxidoreductase (MNXR4910_i), EC 1.2.1.16, 1.2.1.79
   2 H(+) + succinate(2-) + NADPH <-> 4-oxobutanoate + H2O + NADP(+)  (intracellular)
   Genes: HAH_RS16655 or MetaCyc_GIY3_3428_MONOMER

2. Succinate-semialdehyde:NAD+ oxidoreductase (MNXR4909_i), EC 1.2.1.16, 1.2.1.24
   2 H(+) + NADH(2-) + succinate(2-) <-> 4-oxobutanoate + H2O + NAD(+)  (intracellular)
   Genes: HAH_RS16655

3. 3,4-dihydroxyphenylethyleneglycol:NAD+ oxidoreductase (MNXR111_i), EC 1.1.1.1
   3,4-dihydroxyphenylethyleneglycol + NAD(+) <-> H(+) + NADH(2-) + 3,4-dihydroxymandelaldehyde  (intracellular)
   Genes: HAH_RS09575 or MetaCyc_GIY3_3826_MONOMER or MetaCyc_GIY3_940_MONOMER or MetaCyc_GIY3_1888_MONOMER or MetaCyc_GIY3_1973_MONOMER or MetaCyc_GIY3_3709_MONOMER or MetaCyc_GIY3_3831_MONOMER or MetaCyc_GIY3_3841_MONOMER

4. 3,4-Dihydroxymandelaldehyde:NAD+ oxidoreductase (MNXR117_i), EC 1.2.1.3, 1.2.1.5
   H(+) + H(+) + NADH(2-) + 3,4-dihydroxymandelate <-> 3,4-dihydroxymandelaldehyde + H2O + NAD(+)  (intracellular)
   Genes: MetaCyc_GIY3_291_MONOMER or MetaCyc_GIY3_948_MONOMER or MetaCyc_GIY3_2479_MONOMER or MetaCyc_GIY3_2900_MONOMER or MetaCyc_GIY3_3459_MONOMER

5. 3,4-Dihydroxyphenylacetaldehyde:NAD+ oxidoreductase (MNXR115_i), EC 1.2.1.29, 1.2.1.3, 1.2.1.5
   2 H(+) + NADH(2-) + (3,4-dihydroxyphenyl)acetate <-> 3,4-dihydroxyphenylacetaldehyde + H2O + NAD(+)  (intracellular)
   Genes: MetaCyc_GIY3_291_MONOMER or MetaCyc_GIY3_948_MONOMER or MetaCyc_GIY3_2479_MONOMER or MetaCyc_GIY3_2900_MONOMER or MetaCyc_GIY3_3459_MONOMER

6. 3-Methoxy-4-hydroxyphenylglycolaldehyde:NAD+ oxidoreductase (MNXR177_i), EC 1.2.1.3, 1.2.1.5
   2 H(+) + NADH(2-) + vanillylmandelate <-> 3-methoxy-4-hydroxyphenylglycolaldehyde + H2O + NAD(+)  (intracellular)
   Genes: MetaCyc_GIY3_291_MONOMER or MetaCyc_GIY3_948_MONOMER or MetaCyc_GIY3_2479_MONOMER or MetaCyc_GIY3_2900_MONOMER or MetaCyc_GIY3_3459_MONOMER

7. 4-Hydroxyphenylethanol:NAD+ oxidoreductase (MNXR15629_i), EC 1.1.1.1, 1.1.1.90
   H(+) + NADH(2-) + (4-hydroxyphenyl)acetaldehyde <-> 2-(4-hydroxyphenyl)ethanol + NAD(+)  (intracellular)
   Genes: MetaCyc_GIY3_3826_MONOMER or MetaCyc_GIY3_940_MONOMER or MetaCyc_GIY3_1888_MONOMER or MetaCyc_GIY3_1973_MONOMER or MetaCyc_GIY3_3709_MONOMER or MetaCyc_GIY3_3831_MONOMER or MetaCyc_GIY3_3841_MONOMER

8. 3,4-Dihydroxy-L-phenylalanine carboxy-lyase (MNXR159_i), EC 4.1.1.25, 4.1.1.28
   H(+) + L-dopa zwitterion <-> CO(2) + dopamine  (intracellular)
   Genes: mfnA

9. L-tyrosine carboxy-lyase (tyramine-forming) (MNXR5171_i), EC 4.1.1.25, 4.1.1.28
   H(+) + L-tyrosine zwitterion <-> CO(2) + tyramine  (intracellular)
   Genes: mfnA or MetaCyc_GIY3_2321_MONOMER

10. L-tyrosine:2-oxoglutarate aminotransferase (MNXR32524_i), EC 2.6.1.1, 2.6.1.5, 2.6.1.57, 2.6.1.9
   2-oxoglutarate + L-tyrosine zwitterion <-> 3-(4-hydroxyphenyl)pyruvate + L-glutamate  (intracellular)
   Genes: HAH_RS03480 or HAH_RS09780 or HAH_RS16610 or hisC or MetaCyc_GIY3_714_MONOMER

11. L-Tyrosine:oxygen oxidoreductase (deaminating) (MNXR14134_i), EC 1.4.3.2
   H(+) + H2O + dioxygen + L-tyrosine zwitterion <-> H(+) + NH4(+) + 3-(4-hydroxyphenyl)pyruvate + hydrogen peroxide  (intracellular)
   Genes: HAH_RS03480 or hisC or HAH_RS09780 or HAH_RS16610

12. L-tyrosine:pyruvate aminotransferase (MNXR18726_i), EC 2.6.1.58
   pyruvate + L-tyrosine zwitterion <-> 3-(4-hydroxyphenyl)pyruvate + L-alanine zwitterion  (intracellular)
   Genes: HAH_RS03480 or hisC or HAH_RS09780 or HAH_RS16610

13. 4-fumarylacetoacetate fumarylhydrolase (MNXR2339_i), EC 3.7.1.2
   H2O + 4-fumarylacetoacetate(2-) <-> H(+) + acetoacetate + fumarate(2-)  (intracellular)
   Genes: MetaCyc_GIY3_1922_MONOMER

Genes: HAH_RS16655, MetaCyc_GIY3_3428_MONOMER, HAH_RS09575, MetaCyc_GIY3_3826_MONOMER, MetaCyc_GIY3_940_MONOMER, MetaCyc_GIY3_1888_MONOMER, MetaCyc_GIY3_1973_MONOMER, MetaCyc_GIY3_3709_MONOMER, MetaCyc_GIY3_3831_MONOMER, MetaCyc_GIY3_3841_MONOMER, mfnA, HAH_RS03480, HAH_RS09780, HAH_RS16610, hisC, MetaCyc_GIY3_714_MONOMER, MetaCyc_GIY3_2321_MONOMER, MetaCyc_GIY3_1922_MONOMER, MetaCyc_GIY3_291_MONOMER, MetaCyc_GIY3_948_MONOMER, MetaCyc_GIY3_2479_MONOMER, MetaCyc_GIY3_2900_MONOMER, MetaCyc_GIY3_3459_MONOMER